A KEGG organism pathway
Organism: Serratia sp. FGI94 (Prokaryotes > Bacteria > Enterobacteria > Serratia)
Derived from the reference map by orthology, which does not show that the pathway is active here.

[Reactions]
5-Oxopentanoate <=> Glutarate. 5-Oxopentanoate + NAD+ + H2O <=> Glutarate + NADH + H+ (R02401, EC 1.2.1.20). Catalysed by succinate-semialdehyde dehydrogenase / glutarate-semialdehyde dehydrogenase: D781_2242, D781_4033.
(S)-2-Hydroxyglutarate => 2-Oxoglutarate. (S)-2-Hydroxyglutarate + Quinone <=> 2-Oxoglutarate + Hydroquinone (R12217, EC 1.1.5.13). Catalysed by (S)-2-hydroxyglutarate dehydrogenase: D781_1472.
Crotonoyl-CoA => (S)-3-Hydroxybutanoyl-CoA. (S)-3-Hydroxybutanoyl-CoA <=> Crotonoyl-CoA + H2O (R03026, EC 4.2.1.17). Catalysed by enoyl-CoA hydratase: D781_2885; 3-hydroxyacyl-CoA dehydrogenase / enoyl-CoA hydratase / 3-hydroxybutyryl-CoA epimerase: D781_3165; 3-hydroxyacyl-CoA dehydrogenase / enoyl-CoA hydratase / 3-hydroxybutyryl-CoA epimerase / enoyl-CoA isomerase: D781_0228.
(S)-3-Hydroxybutanoyl-CoA <=> Acetoacetyl-CoA. (S)-3-Hydroxybutanoyl-CoA + NAD+ <=> Acetoacetyl-CoA + NADH + H+ (R01975, EC 1.1.1.35). Catalysed by 3-hydroxyacyl-CoA dehydrogenase / enoyl-CoA hydratase / 3-hydroxybutyryl-CoA epimerase: D781_3165; 3-hydroxyacyl-CoA dehydrogenase / enoyl-CoA hydratase / 3-hydroxybutyryl-CoA epimerase / enoyl-CoA isomerase: D781_0228.
L-Lysine <=> D-Lysine (R00460, EC 5.1.1.10). Catalysed by amino-acid racemase: D781_3190; amino-acid racemase: D781_4025.
Delta1-Piperideine-2-carboxylate => L-Pipecolate. L-Pipecolate + NADP+ <=> Delta1-Piperideine-2-carboxylate + NADPH + H+ (R02203, EC 1.5.1.21). Catalysed by delta1-piperideine-2-carboxylate reductase: D781_1745.
2-Oxoadipate => (R)-2-Hydroxyglutarate. 2-Oxoadipate + Oxygen <=> (R)-2-Hydroxyglutarate + CO2 (R13011, EC 1.13.11.93). Catalysed by 2-oxoadipate dioxygenase/decarboxylase: D781_1620.
(R)-2-Hydroxyglutarate <=> 2-Oxoglutarate (R13036, EC 1.1.-.-). Catalysed by (R)-2-hydroxyglutarate dehydrogenase: D781_2026.
[Dihydrolipoyllysine-residue succinyltransferase] S-glutaryldihydrolipoyllysine => Glutaryl-CoA. Glutaryl-CoA + Enzyme N6-(dihydrolipoyl)lysine <=> CoA + [Dihydrolipoyllysine-residue succinyltransferase] S-glutaryldihydrolipoyllysine (R02571, EC 2.3.1.61). Catalysed by 2-oxoglutarate dehydrogenase E2 component (dihydrolipoamide succinyltransferase): D781_1190.
Enzyme N6-(dihydrolipoyl)lysine => Enzyme N6-(lipoyl)lysine. Enzyme N6-(dihydrolipoyl)lysine + NAD+ <=> Enzyme N6-(lipoyl)lysine + NADH + H+ (R07618, EC 1.8.1.4). Catalysed by dihydrolipoyl dehydrogenase: D781_3746.
L-Lysine => Cadaverine. L-Lysine <=> Cadaverine + CO2 (R00462, EC 4.1.1.18). Catalysed by lysine decarboxylase: D781_3508.

Name of this pathway: Lysine degradation - Serratia sp. FGI94
KEGG pathway smaf00310
Class: Metabolism > Amino acid metabolism
